Threonine and Lysine Metabolism in an organism or community that the file does not name
Subsystem of imIsor_annotated_hierarchical (weilandtd/flux-transfomer), a genome-scale metabolic model of an organism or community that the file does not name. It holds 8 reactions.
The model file names no subsystems; reactions are grouped by the subsystem or pathway that their identifiers have in BiGG, VMH, KEGG or MetaCyc, so a group may be only a fragment of its pathway.

1. Aspartate kinase, EC 2.7.2.4
   L-aspartate + ATP => 4-phospho-L-aspartate + ADP  (cytosol)

2. Aspartate-semialdehyde dehydrogenase, EC 1.2.1.11
   4-phospho-L-aspartate + H+ + NADPH => L-aspartate 4-semialdehyde + NADP(+) + phosphate  (cytosol)

3. Homoserine dehydrogenase (NADPH), EC 1.1.1.3
   L-aspartate 4-semialdehyde + H+ + NADPH => L-homoserine + NADP(+)  (cytosol)

4. Homoserine kinase, EC 2.7.1.39
   ATP + L-homoserine => ADP + H+ + O-phospho-L-homoserine  (cytosol)

5. Threonine synthase, EC 4.2.3.1
   H2O + O-phospho-L-homoserine => phosphate + L-threonine  (cytosol)

6. Threonine aldolase, EC 4.1.2.48, 4.1.2.5
   L-threonine => acetaldehyde + L-glycine  (cytosol)

7. Saccharopine dehydrogenase  NADP  L glutamate forming, EC 1.5.1.10, 1.5.1.9
   L-allysine + L-glutamate + H+ + NADPH => H2O + NADP(+) + L-saccharopine  (cytosol)

8. Saccharopine dehydrogenase  NAD  L lysine forming, EC 1.5.1.7
   H2O + NAD + L-saccharopine => 2-oxoglutarate + H+ + L-lysine + NADH  (cytosol)